EMBL GEMs Filifactor alocis ATCC 35896: Transport, Outer Membrane Porin
Organism: Filifactor alocis ATCC 35896
13 reactions.
The model file names no subsystems; reactions are grouped by the subsystem or pathway that their identifiers have in BiGG, VMH, KEGG or MetaCyc, so a group may be only a fragment of its pathway.

1. Adenine transport via diffusion (extracellular to periplasm)
   Adenine [extracellular space] <-> Adenine [periplasm]

2. Cadmium (Cd+2) transport via diffusion (extracellular to periplasm)
   Cadmium [extracellular space] <-> Cadmium [periplasm]

3. Chloride (Cl-1) transport via diffusion (extracellular to periplasm)
   Chloride [extracellular space] <-> Chloride [periplasm]

4. Iron (III) transport via diffusion (extracellular to periplasm)
   Fe3+ [extracellular space] <-> Fe3+ [periplasm]

5. Fumarate transport via diffusion (extracellular to periplasm)
   Fumarate [extracellular space] <-> Fumarate [periplasm]

6. Glycero-3-phosphoethanolamine transport via diffusion (extracellular to periplasm)
   Sn-Glycero-3-phosphoethanolamine [extracellular space] <-> Sn-Glycero-3-phosphoethanolamine [periplasm]

7. L-glutamine transport via diffusion (extracellular to periplasm)
   L-Glutamine [extracellular space] <-> L-Glutamine [periplasm]

8. H2O transport via diffusion (extracellular to periplasm)
   H2O [extracellular space] <-> H2O [periplasm]
   Genes: none (spontaneous)

9. L-alanyl-L-glutamate transport via diffusion (extracellular to periplasm)
   L-alanine-L-glutamate [extracellular space] <-> L-alanine-L-glutamate [periplasm]

10. Magnesium (Mg+2) transport via diffusion (extracellular to periplasm)
   Magnesium [extracellular space] <-> Magnesium [periplasm]

11. Ammonia transport via diffusion (extracellular to periplasm)
   Ammonium [extracellular space] <-> Ammonium [periplasm]
   Genes: none (spontaneous)

12. Ribose transport via diffusion (extracellular to periplasm)
   D-Ribose [extracellular space] <-> D-Ribose [periplasm]

13. Succinate transport via diffusion (extracellular to periplasm)
   Succinate [extracellular space] <-> Succinate [periplasm]